# Metabolic pathways - Mycobacterium tuberculosis RGTB327 (part 6 of 7)
KEGG pathway mtg01100
Organism: Mycobacterium tuberculosis RGTB327 (Prokaryotes > Bacteria > Actinomycetota > Mycobacterium)
Derived from the reference map by orthology, which does not show that the pathway is active here.

Further reactions:
- Adenosine <=> Adenine. Adenosine + H2O <=> Adenine + D-Ribose (R01245, EC 3.2.2.1). Catalysed by purine nucleosidase: MRGA327_20945.
- Adenosine <=> Adenine. Adenosine + Orthophosphate <=> Adenine + alpha-D-Ribose 1-phosphate (R01561, EC 2.4.2.1). Catalysed by purine-nucleoside phosphorylase: MRGA327_20365; purine-nucleoside/S-methyl-5'-thioadenosine phosphorylase / adenosine deaminase: MRGA327_13260.
- AMP <=> Adenine. AMP + Diphosphate <=> Adenine + 5-Phospho-alpha-D-ribose 1-diphosphate (R00190, EC 2.4.2.7). Catalysed by adenine phosphoribosyltransferase: MRGA327_15915.
- P1,P4-Bis(5'-adenosyl)tetraphosphate <=> ADP. ADP + ATP <=> Orthophosphate + P1,P4-Bis(5'-adenosyl)tetraphosphate (R00126, EC 2.7.7.53). Catalysed by ATP adenylyltransferase: MRGA327_16095.
- ATP <=> AMP. ATP + H2O <=> AMP + Diphosphate (R00087, EC 3.6.1.9). Catalysed by nucleoside triphosphate diphosphatase: MRGA327_06405.
- ATP <=> 3',5'-Cyclic AMP. ATP <=> 3',5'-Cyclic AMP + Diphosphate (R00089, EC 4.6.1.1). Catalysed by adenylate cyclase: MRGA327_07920, MRGA327_10080.
- 3',5'-Cyclic AMP <=> AMP. 3',5'-Cyclic AMP + H2O <=> AMP (R00191, EC 3.1.4.53). Catalysed by 3',5'-cyclic-AMP phosphodiesterase: MRGA327_05040.
- dATP <=> dADP. dATP + Pyruvate <=> dADP + Phosphoenolpyruvate (R01138, EC 2.7.1.40). Catalysed by pyruvate kinase: MRGA327_10035.
- dADP <=> dAMP. ATP + dAMP <=> ADP + dADP (R01547, EC 2.7.4.3). Catalysed by adenylate kinase: adk.
- Deoxyadenosine <=> Deoxyinosine. Deoxyadenosine + H2O <=> Deoxyinosine + Ammonia (R02556, EC 3.5.4.4). Catalysed by adenosine deaminase: MRGA327_20415.
- Deoxyadenosine <=> Adenine. Deoxyadenosine + Orthophosphate <=> Adenine + 2-Deoxy-D-ribose 1-phosphate (R02557, EC 2.4.2.1). Catalysed by purine-nucleoside phosphorylase: MRGA327_20365.
- Methanethiol <=> Dimethyl sulfide. S-Adenosyl-L-methionine + Methanethiol <=> S-Adenosyl-L-homocysteine + Dimethyl sulfide (R11546, EC 2.1.1.334). Catalysed by methanethiol S-methyltransferase: MRGA327_19930.
- Cob(I)yrinate a,c diamide <=> Adenosyl cobyrinate a,c diamide. Cob(I)yrinate a,c diamide + ATP <=> Adenosyl cobyrinate a,c diamide + Triphosphate (R05220, EC 2.5.1.17). Catalysed by cob(I)alamin adenosyltransferase: MRGA327_08225; cob(I)alamin adenosyltransferase: MRGA327_17460.
- 1-(5'-Phosphoribosyl)-5-amino-4-imidazolecarboxamide <=> 5-Amino-4-imidazolecarboxyamide. 1-(5'-Phosphoribosyl)-5-amino-4-imidazolecarboxamide + Diphosphate <=> 5-Amino-4-imidazolecarboxyamide + 5-Phospho-alpha-D-ribose 1-diphosphate (R04378, EC 2.4.2.7). Catalysed by adenine phosphoribosyltransferase: MRGA327_15915.
- Inosine <=> Hypoxanthine. Inosine + H2O <=> Hypoxanthine + D-Ribose (R01770, EC 3.2.2.1). Catalysed by purine nucleosidase: MRGA327_20945.
- Hypoxanthine <=> Deoxyinosine. Deoxyinosine + Orthophosphate <=> Hypoxanthine + 2-Deoxy-D-ribose 1-phosphate (R02748, EC 2.4.2.1). Catalysed by purine-nucleoside phosphorylase: MRGA327_20365.
- IMP <=> Hypoxanthine. IMP + Diphosphate <=> Hypoxanthine + 5-Phospho-alpha-D-ribose 1-diphosphate (R01132, EC 2.4.2.8). Catalysed by hypoxanthine phosphoribosyltransferase: MRGA327_22325.
- IMP <=> GMP. IMP + Ammonia + NADP+ <=> GMP + NADPH + H+ (R01134, EC 1.7.1.7). Catalysed by GMP reductase: MRGA327_11405.
- 3-Methyl-2-oxobutanoic acid <=> L-Valine. L-Valine + Pyruvate <=> 3-Methyl-2-oxobutanoic acid + L-Alanine (R01215, EC 2.6.1.66). Catalysed by alanine-synthesizing transaminase: MRGA327_02130.
- 3-Methyl-2-oxobutanoic acid <=> [Dihydrolipoyllysine-residue (2-methylpropanoyl)transferase] S-(2-methylpropanoyl)dihydrolipoyllysine. 3-Methyl-2-oxobutanoic acid + Enzyme N6-(lipoyl)lysine <=> [Dihydrolipoyllysine-residue (2-methylpropanoyl)transferase] S-(2-methylpropanoyl)dihydrolipoyllysine + CO2 (R01701, EC 1.2.4.4). Catalysed by 2-oxoisovalerate dehydrogenase E1 component subunit alpha: MRGA327_15400; 2-oxoisovalerate dehydrogenase E1 component subunit beta: MRGA327_15395.
- 2-Oxobutanoate <=> 2-(alpha-Hydroxypropyl)thiamine diphosphate. 2-Oxobutanoate + Thiamin diphosphate <=> 2-(alpha-Hydroxypropyl)thiamine diphosphate + CO2 (R10996, EC 1.2.4.4). Catalysed by 2-oxoisovalerate dehydrogenase E1 component subunit alpha: MRGA327_15400; 2-oxoisovalerate dehydrogenase E1 component subunit beta: MRGA327_15395.
- 2-(alpha-Hydroxypropyl)thiamine diphosphate <=> Enzyme N6-(S-propyldihydrolipoyl)lysine. 2-(alpha-Hydroxypropyl)thiamine diphosphate + Enzyme N6-(lipoyl)lysine <=> Enzyme N6-(S-propyldihydrolipoyl)lysine + Thiamin diphosphate (R10997, EC 1.2.4.4). Catalysed by 2-oxoisovalerate dehydrogenase E1 component subunit alpha: MRGA327_15400; 2-oxoisovalerate dehydrogenase E1 component subunit beta: MRGA327_15395.
- (S)-3-Methyl-2-oxopentanoic acid <=> [Dihydrolipoyllysine-residue (2-methylpropanoyl)transferase] S-(2-methylbutanoyl)dihydrolipoyllysine. (S)-3-Methyl-2-oxopentanoic acid + Enzyme N6-(lipoyl)lysine <=> [Dihydrolipoyllysine-residue (2-methylpropanoyl)transferase] S-(2-methylbutanoyl)dihydrolipoyllysine + CO2 (R04225, EC 1.2.4.4). Catalysed by 2-oxoisovalerate dehydrogenase E1 component subunit alpha: MRGA327_15400; 2-oxoisovalerate dehydrogenase E1 component subunit beta: MRGA327_15395.
- (S)-2-Methylbutanoyl-CoA <=> [Dihydrolipoyllysine-residue (2-methylpropanoyl)transferase] S-(2-methylbutanoyl)dihydrolipoyllysine. (S)-2-Methylbutanoyl-CoA + Enzyme N6-(dihydrolipoyl)lysine <=> CoA + [Dihydrolipoyllysine-residue (2-methylpropanoyl)transferase] S-(2-methylbutanoyl)dihydrolipoyllysine (R03174, EC 2.3.1.168). Catalysed by 2-oxoisovalerate dehydrogenase E2 component (dihydrolipoyl transacylase): MRGA327_15390.
- D-Fructose 1-phosphate <=> Glycerone phosphate. D-Fructose 1-phosphate <=> Glycerone phosphate + D-Glyceraldehyde (R02568, EC 4.1.2.13). Catalysed by fructose-bisphosphate aldolase, class II: MRGA327_02300.
- beta-D-Glucose <=> beta-D-Glucose 6-phosphate. ATP + beta-D-Glucose <=> ADP + beta-D-Glucose 6-phosphate (R01600, EC 2.7.1.2). Catalysed by glucokinase: MRGA327_04065.
- beta-D-Glucose <=> beta-D-Glucose 6-phosphate. Polyphosphate + beta-D-Glucose <=> Polyphosphate + beta-D-Glucose 6-phosphate (R02187, EC 2.7.1.63). Catalysed by polyphosphate glucokinase: MRGA327_16575.
- CTP <=> CMP. CTP + H2O <=> CMP + Diphosphate (R00515, EC 3.6.1.9, 3.6.1.-). Catalysed by nucleoside triphosphate diphosphatase: MRGA327_06405; nucleoside triphosphate pyrophosphatase: MRGA327_20200.
- Cytidine <=> Uridine. Cytidine + H2O <=> Uridine + Ammonia (R01878, EC 3.5.4.5). Catalysed by cytidine deaminase: MRGA327_20425.
- CDP <=> CMP. ATP + CMP <=> ADP + CDP (R00512, EC 2.7.4.25). Catalysed by CMP/dCMP kinase: cmk (MRGA327_10620).
- dCTP <=> dUTP. dCTP + H2O <=> dUTP + Ammonia (R02325, EC 3.5.4.13). Catalysed by dCTP deaminase: dcd (MRGA327_02050).
- dUDP <=> dUMP. ATP + dUMP <=> ADP + dUDP (R02098, EC 2.7.4.9). Catalysed by dTMP kinase: MRGA327_19990.
- (S)-5-Amino-3-oxohexanoic acid <=> L-3-Aminobutyryl-CoA. (S)-5-Amino-3-oxohexanoic acid + Acetyl-CoA <=> L-3-Aminobutyryl-CoA + Acetoacetate (R10564, EC 2.3.1.247). Catalysed by 3-keto-5-aminohexanoate cleavage enzyme: MRGA327_10650.
- D-Proline <=> 1-Pyrroline-2-carboxylate. D-Proline + Oxygen <=> 1-Pyrroline-2-carboxylate + Hydrogen peroxide (R02894, EC 1.4.3.3). Catalysed by D-amino-acid oxidase: MRGA327_11755.
- L-Serine <=> Dehydroalanine. L-Serine <=> Dehydroalanine + H2O (R00590, EC 4.3.1.17). Catalysed by L-serine dehydratase: MRGA327_00450.
- L-Serine <=> L-Cysteine. L-Serine + Hydrogen sulfide <=> L-Cysteine + H2O (R00891, EC 4.2.1.22). Catalysed by cystathionine beta-synthase: MRGA327_06725.
- L-Serine <=> 5,10-Methylenetetrahydromethanopterin. L-Serine + 5,6,7,8-Tetrahydromethanopterin <=> 5,10-Methylenetetrahydromethanopterin + Glycine + H2O (R09099, EC 2.1.2.1). Catalysed by glycine hydroxymethyltransferase: glyA.
- Uroporphyrinogen I <=> Coproporphyrinogen I. Uroporphyrinogen I <=> Coproporphyrinogen I + 4 CO2 (R04972, EC 4.1.1.37). Catalysed by uroporphyrinogen decarboxylase: hemE.
- Protoporphyrin <=> Magnesium protoporphyrin. ATP + Protoporphyrin + Magnesium cation + H2O <=> ADP + Orthophosphate + Magnesium protoporphyrin + 2 H+ (R03877, EC 6.6.1.1). Catalysed by magnesium chelatase subunit D: MRGA327_17465.
- Heme <=> Heme O. Heme + H2O + trans,trans-Farnesyl diphosphate <=> Heme O + Diphosphate (R07411, EC 2.5.1.141). Catalysed by heme o synthase: MRGA327_09095.
- Heme O <=> Heme A. Heme O + H2O + 2 Acceptor <=> Heme A + 2 Reduced acceptor (R07412, EC 1.17.99.9). Catalysed by heme a synthase: MRGA327_09125.
- Hydroxyproline <=> L-1-Pyrroline-3-hydroxy-5-carboxylate. Hydroxyproline + NAD+ <=> L-1-Pyrroline-3-hydroxy-5-carboxylate + NADH + H+ (R03291, EC 1.5.1.2). Catalysed by pyrroline-5-carboxylate reductase: MRGA327_03160.
- Hydroxyproline <=> L-1-Pyrroline-3-hydroxy-5-carboxylate. Hydroxyproline + NADP+ <=> L-1-Pyrroline-3-hydroxy-5-carboxylate + NADPH + H+ (R03293, EC 1.5.1.2). Catalysed by pyrroline-5-carboxylate reductase: MRGA327_03160.
- alpha-D-Ribose 1-phosphate <=> D-Ribose 5-phosphate (R01057, EC 5.4.2.2). Catalysed by phosphoglucomutase: MRGA327_18865.
- UMP <=> UTP. UTP + H2O <=> UMP + Diphosphate (R00662, EC 3.6.1.9, 3.6.1.-). Catalysed by nucleoside triphosphate diphosphatase: MRGA327_06405; nucleoside triphosphate pyrophosphatase: MRGA327_20200.
- UMP <=> Uracil. UMP + Diphosphate <=> Uracil + 5-Phospho-alpha-D-ribose 1-diphosphate (R00966, EC 2.4.2.9). Catalysed by uracil phosphoribosyltransferase: upp (MRGA327_20375); pyrimidine operon attenuation protein / uracil phosphoribosyltransferase: MRGA327_08640.
- Thiamin diphosphate <=> Thiamin monophosphate. Thiamin diphosphate + H2O <=> Thiamin monophosphate + Orthophosphate (R00615, EC 3.6.1.-). Catalysed by ribosome biogenesis GTPase / thiamine phosphate phosphatase: MRGA327_19870.
- Thiamin diphosphate <=> Thiamin triphosphate. Thiamin diphosphate + ADP <=> Thiamin triphosphate + AMP (R11319, EC 2.7.4.3). Catalysed by adenylate kinase: adk.
- 1-Phosphatidyl-D-myo-inositol <=> Inositol 1-phosphate. 1-Phosphatidyl-D-myo-inositol + H2O <=> Inositol 1-phosphate + 1,2-Diacyl-sn-glycerol (R03332, EC 3.1.4.3). Catalysed by phospholipase C: MRGA327_14455, MRGA327_14460, MRGA327_14465.
- Inositol 1-phosphate <=> myo-Inositol. Inositol 1-phosphate + H2O <=> myo-Inositol + Orthophosphate (R01185, EC 3.1.3.25). Catalysed by myo-inositol-1(or 4)-monophosphatase: MRGA327_09970, MRGA327_16570.
- 1-Phosphatidyl-D-myo-inositol <=> Phosphatidyl-myo-inositol monomannoside. GDP-D-mannose + 1-Phosphatidyl-D-myo-inositol <=> GDP + Phosphatidyl-myo-inositol monomannoside (R12038, EC 2.4.1.345). Catalysed by phosphatidyl-myo-inositol alpha-mannosyltransferase: MRGA327_16080.
- Phosphatidyl-myo-inositol monomannoside <=> Triacylated phosphatidyl-myo-inositol monomannoside. Acyl-CoA + Phosphatidyl-myo-inositol monomannoside <=> CoA + Triacylated phosphatidyl-myo-inositol monomannoside (R12039, EC 2.3.1.265). Catalysed by phosphatidylinositol dimannoside acyltransferase: MRGA327_16085.
- Triacylated phosphatidyl-myo-inositol monomannoside <=> Triacylated phosphatidyl-myo-inositol dimannoside. GDP-D-mannose + Triacylated phosphatidyl-myo-inositol monomannoside <=> GDP + Triacylated phosphatidyl-myo-inositol dimannoside (R12041, EC 2.4.1.346). Catalysed by phosphatidyl-myo-inositol dimannoside synthase: MRGA327_13510.
- Phosphatidyl-myo-inositol monomannoside <=> Phosphatidyl-myo-inositol dimannoside. GDP-D-mannose + Phosphatidyl-myo-inositol monomannoside <=> GDP + Phosphatidyl-myo-inositol dimannoside (R12040, EC 2.4.1.346). Catalysed by phosphatidyl-myo-inositol dimannoside synthase: MRGA327_13510.
- Phosphatidyl-myo-inositol dimannoside <=> Triacylated phosphatidyl-myo-inositol dimannoside. Acyl-CoA + Phosphatidyl-myo-inositol dimannoside <=> CoA + Triacylated phosphatidyl-myo-inositol dimannoside (R12042, EC 2.3.1.265). Catalysed by phosphatidylinositol dimannoside acyltransferase: MRGA327_16085.
- 2-Polyprenyl-6-methoxy-1,4-benzoquinone <=> 2-Polyprenyl-3-methyl-6-methoxy-1,4-benzoquinone. 2-Polyprenyl-6-methoxy-1,4-benzoquinone + S-Adenosyl-L-methionine <=> 2-Polyprenyl-3-methyl-6-methoxy-1,4-benzoquinone + S-Adenosyl-L-homocysteine (R08774). Catalysed by demethylmenaquinone methyltransferase / 2-methoxy-6-polyprenyl-1,4-benzoquinol methylase: ubiE.
- Links Ubiquinol and Ubiquinone. 2 Ubiquinol + Oxygen + 4 H+ <=> 2 Ubiquinone + 2 H2O + 4 H+ (R11325, EC 7.1.1.7). Catalysed by cytochrome bd ubiquinol oxidase subunit II: MRGA327_10060.
- L-Homocysteine <=> L-Methionine. S-Methyl-L-methionine + L-Homocysteine <=> 2 L-Methionine (R11063, EC 2.1.1.10). Catalysed by homocysteine S-methyltransferase: mmuM (MRGA327_15160).
- meso-2,6-Diaminoheptanedioate <=> UDP-N-acetylmuramoyl-L-alanyl-gamma-D-glutamyl-meso-2,6-diaminopimelate. ATP + UDP-N-acetylmuramoyl-L-alanyl-D-glutamate + meso-2,6-Diaminoheptanedioate <=> ADP + Orthophosphate + UDP-N-acetylmuramoyl-L-alanyl-gamma-D-glutamyl-meso-2,6-diaminopimelate (R02788, EC 6.3.2.13). Catalysed by UDP-N-acetylmuramoyl-L-alanyl-D-glutamate--2,6-diaminopimelate ligase: murE (MRGA327_13320).
- UDP-N-acetylmuramoyl-L-alanyl-D-glutamyl-6-carboxy-L-lysyl-D-alanyl-D-alanine <=> Undecaprenyl-diphospho-N-acetylmuramoyl-L-alanyl-D-glutamyl-meso-2,6-diaminopimeloyl-D-alanyl-D-alanine. UDP-N-acetylmuramoyl-L-alanyl-D-glutamyl-6-carboxy-L-lysyl-D-alanyl-D-alanine + di-trans,poly-cis-Undecaprenyl phosphate <=> UMP + Undecaprenyl-diphospho-N-acetylmuramoyl-L-alanyl-D-glutamyl-meso-2,6-diaminopimeloyl-D-alanyl-D-alanine (R05630, EC 2.7.8.13). Catalysed by phospho-N-acetylmuramoyl-pentapeptide-transferase: mraY (MRGA327_13305).
- UDP-glucose <=> D-Glucose 1-phosphate. UDP-glucose + H2O <=> UMP + D-Glucose 1-phosphate (R00287, EC 3.6.1.9). Catalysed by nucleoside triphosphate diphosphatase: MRGA327_06405.
- Sucrose <=> D-Glucose + D-Fructose. Sucrose + H2O <=> D-Fructose + D-Glucose (R00801, EC 3.2.1.20). Catalysed by alpha-glucosidase: MRGA327_15240.
- alpha,alpha-Trehalose <=> D-Glucose. alpha,alpha-Trehalose + H2O <=> 2 D-Glucose (R00010, EC 3.2.1.28). Catalysed by alpha,alpha-trehalase: MRGA327_14830.
- UDP-glucose <=> alpha,alpha'-Trehalose 6-phosphate. UDP-glucose + alpha-D-Glucose 6-phosphate <=> UDP + alpha,alpha'-Trehalose 6-phosphate (R02737, EC 2.4.1.15). Catalysed by trehalose 6-phosphate synthase: MRGA327_21500.
- alpha,alpha'-Trehalose 6-phosphate <=> alpha,alpha-Trehalose. alpha,alpha'-Trehalose 6-phosphate + H2O <=> alpha,alpha-Trehalose + Orthophosphate (R02778, EC 3.1.3.12). Catalysed by trehalose 6-phosphate phosphatase: MRGA327_20815.
- Cellobiose <=> D-Glucose. Cellobiose + H2O <=> 2 D-Glucose (R00306, EC 3.2.1.21). Catalysed by beta-glucosidase: MRGA327_01185.
- Cellulose <=> Cellodextrin. Cellulose + H2O <=> Cellulose + Cellodextrin (R11307, EC 3.2.1.4). Catalysed by endoglucanase: MRGA327_00385, MRGA327_06810.
- Cellodextrin <=> Cellobiose. Cellodextrin + (n-2) H2O <=> (n-2) D-Glucose + Cellobiose (R02887, EC 3.2.1.21). Catalysed by beta-glucosidase: MRGA327_01185.
- Cellodextrin <=> Cellobiose (R11308, EC 3.2.1.4). Catalysed by endoglucanase: MRGA327_00385, MRGA327_06810.
- beta-D-Glucoside <=> D-Glucose. beta-D-Glucoside + H2O <=> D-Glucose + ROH (R03527, EC 3.2.1.21). Catalysed by beta-glucosidase: MRGA327_01185.
- D-Glucuronolactone <=> D-Glucarate. D-Glucuronolactone + NAD+ + 2 H2O <=> D-Glucarate + NADH + H+ (R02957, EC 1.2.1.3). Catalysed by aldehyde dehydrogenase (NAD+): MRGA327_00935, MRGA327_01410, MRGA327_04780.
- O-Succinyl-L-homoserine <=> 2-Oxobutanoate. O-Succinyl-L-homoserine + H2O <=> 2-Oxobutanoate + Succinate + Ammonia (R00999, EC 2.5.1.48). Catalysed by cystathionine gamma-synthase: MRGA327_06735.
- O-Succinyl-L-homoserine <=> L-Homocysteine. O-Succinyl-L-homoserine + Hydrogen sulfide <=> L-Homocysteine + Succinate (R01288, EC 2.5.1.48, 2.5.1.-). Catalysed by cystathionine gamma-synthase: MRGA327_06735; O-succinylhomoserine sulfhydrylase: MRGA327_02470.
- Indole-3-acetaldehyde <=> Indole-3-acetate. Indole-3-acetaldehyde + NAD+ + H2O <=> Indole-3-acetate + NADH + H+ (R02678, EC 1.2.1.3). Catalysed by aldehyde dehydrogenase (NAD+): MRGA327_00935, MRGA327_01410, MRGA327_04780.
- (Indol-3-yl)acetamide <=> Indole-3-acetate. (Indol-3-yl)acetamide + H2O <=> Indole-3-acetate + Ammonia (R03096, EC 3.5.1.4). Catalysed by amidase: MRGA327_07915, MRGA327_19520, MRGA327_20835.
- 3-Hydroxyanthranilate <=> Cinnavalininate. 2 3-Hydroxyanthranilate + 4 Oxygen <=> Cinnavalininate + 2 Superoxide + 2 Hydrogen peroxide + 2 H+ (R02670, EC 1.11.1.21). Catalysed by catalase-peroxidase: MRGA327_11770.
- Nicotinate D-ribonucleotide <=> Nicotinate. Nicotinate D-ribonucleotide + Diphosphate + ADP + Orthophosphate <=> Nicotinate + 5-Phospho-alpha-D-ribose 1-diphosphate + ATP + H2O + H+ (R01724, EC 6.3.4.21). Catalysed by nicotinate phosphoribosyltransferase: MRGA327_03615.
- Nicotinate <=> Nicotinamide. Nicotinamide + H2O <=> Nicotinate + Ammonia (R01268, EC 3.5.1.19). Catalysed by nicotinamidase/pyrazinamidase: MRGA327_12565.
- Nicotinate D-ribonucleotide <=> Deamino-NAD+. Deamino-NAD+ + H2O <=> AMP + Nicotinate D-ribonucleotide (R03004, EC 3.6.1.22, 3.6.1.9). Catalysed by NAD+ diphosphatase: nudC (MRGA327_19670); nucleoside triphosphate diphosphatase: MRGA327_06405.
- Nicotinate D-ribonucleoside <=> Nicotinate. Nicotinate D-ribonucleoside + Orthophosphate <=> Nicotinate + alpha-D-Ribose 1-phosphate + H+ (R02295, EC 2.4.2.1). Catalysed by purine-nucleoside phosphorylase: MRGA327_20365.
- NAD+ <=> NADP+. ATP + NAD+ <=> ADP + NADP+ (R00104, EC 2.7.1.23). Catalysed by NAD+ kinase: ppnK (MRGA327_10525).
- NAD+ <=> NADP+. NADPH + NAD+ <=> NADP+ + NADH (R00112, EC 1.6.1.1). Catalysed by NAD(P) transhydrogenase: MRGA327_16640.
- NAD+ <=> NADP+. NADPH + NAD+ + H+ <=> NADP+ + NADH + H+ (R13176, EC 7.1.1.1). Catalysed by proton-translocating NAD(P)+ transhydrogenase subunit alpha: MRGA327_00995, MRGA327_01000; proton-translocating NAD(P)+ transhydrogenase subunit beta: MRGA327_01005.
- dGDP <=> dGTP. dGTP + Pyruvate <=> dGDP + Phosphoenolpyruvate (R01858, EC 2.7.1.40). Catalysed by pyruvate kinase: MRGA327_10035.
- dGDP <=> dGMP. ATP + dGMP <=> ADP + dGDP (R02090, EC 2.7.4.8). Catalysed by guanylate kinase: gmk.
- dCDP <=> dCMP. ATP + dCMP <=> ADP + dCDP (R01665, EC 2.7.4.25). Catalysed by CMP/dCMP kinase: cmk.
- Links Enzyme N6-(lipoyl)lysine + 4-Methyl-2-oxopentanoate and [Dihydrolipoyllysine-residue (2-methylpropanoyl)transferase] S-(3-methylbutanoyl)dihydrolipoyllysine. 4-Methyl-2-oxopentanoate + Enzyme N6-(lipoyl)lysine <=> [Dihydrolipoyllysine-residue (2-methylpropanoyl)transferase] S-(3-methylbutanoyl)dihydrolipoyllysine + CO2 (R01702, EC 1.2.4.4). Catalysed by 2-oxoisovalerate dehydrogenase E1 component subunit alpha: MRGA327_15400; 2-oxoisovalerate dehydrogenase E1 component subunit beta: MRGA327_15395.
- L-Alanine <=> Pyruvate. L-Alanine + NAD+ + H2O <=> Pyruvate + Ammonia + NADH + H+ (R00396, EC 1.4.1.1). Catalysed by alanine dehydrogenase: MRGA327_17030.
- L-Alanine <=> D-Alanine (R00401, EC 5.1.1.1). Catalysed by alanine racemase: alr (MRGA327_21115).
- Formyl-CoA <=> Oxalyl-CoA. Oxalyl-CoA <=> Formyl-CoA + CO2 (R01908, EC 4.1.1.8). Catalysed by oxalyl-CoA decarboxylase: MRGA327_00780.
- L-Citrulline <=> L-Arginine. L-Arginine + H2O <=> L-Citrulline + Ammonia (R00552, EC 3.5.3.6). Catalysed by arginine deiminase: MRGA327_06295.
- 4-Guanidinobutanamide <=> 4-Guanidinobutanoate. 4-Guanidinobutanamide + H2O <=> 4-Guanidinobutanoate + Ammonia (R03180, EC 3.5.1.4). Catalysed by amidase: MRGA327_07915, MRGA327_19520, MRGA327_20835.
- D-Arginine <=> 5-Guanidino-2-oxopentanoate. D-Arginine + H2O + Oxygen <=> 5-Guanidino-2-oxopentanoate + Ammonia + Hydrogen peroxide (R02923, EC 1.4.3.3). Catalysed by D-amino-acid oxidase: MRGA327_11755.
- Indole <=> L-Tryptophan. L-Serine + Indole <=> L-Tryptophan + H2O (R00674, EC 4.2.1.20). Catalysed by tryptophan synthase alpha chain: trpA; tryptophan synthase beta chain: MRGA327_10005.
- O-Phospho-L-serine <=> L-Cysteine. O-Phospho-L-serine + Hydrogen sulfide <=> L-Cysteine + Orthophosphate (R07274, EC 2.5.1.47). Catalysed by cysteine synthase: MRGA327_14380.
- O-Phospho-L-serine <=> S-Sulfo-L-cysteine. O-Phospho-L-serine + Thiosulfate <=> S-Sulfo-L-cysteine + Orthophosphate (R12092, EC 2.8.5.1). Catalysed by S-sulfo-L-cysteine synthase (3-phospho-L-serine-dependent): MRGA327_05335.
- Tryptamine <=> Indole-3-acetaldehyde. Tryptamine + H2O + Oxygen <=> Indole-3-acetaldehyde + Ammonia + Hydrogen peroxide (R02173, EC 1.4.3.4). Catalysed by monoamine oxidase: MRGA327_19495.
- Androstenedione <=> Androsta-1,4-diene-3,17-dione. Androstenedione + Acceptor <=> Androsta-1,4-diene-3,17-dione + Reduced acceptor (R09884, EC 1.3.99.4). Catalysed by 3-oxosteroid 1-dehydrogenase: MRGA327_21850.
- Androsta-1,4-diene-3,17-dione <=> 9alpha-Hydroxyandrosta-1,4-diene-3,17-dione. Androsta-1,4-diene-3,17-dione + 2 Reduced ferredoxin + 2 H+ + Oxygen <=> 9alpha-Hydroxyandrosta-1,4-diene-3,17-dione + 2 Oxidized ferredoxin + H2O (R09860, EC 1.14.15.30). Catalysed by 3-ketosteroid 9alpha-monooxygenase subunit A: MRGA327_21785; 3-ketosteroid 9alpha-monooxygenase subunit B: MRGA327_22045.
- 3-Hydroxy-9,10-secoandrosta-1,3,5(10)-triene-9,17-dione <=> 3,4-Dihydroxy-9,10-secoandrosta-1,3,5(10)-triene-9,17-dione. 3-Hydroxy-9,10-secoandrosta-1,3,5(10)-triene-9,17-dione + Reduced FMN + Oxygen <=> 3,4-Dihydroxy-9,10-secoandrosta-1,3,5(10)-triene-9,17-dione + FMN + H2O (R09819, EC 1.14.14.12). Catalysed by 3-hydroxy-9,10-secoandrosta-1,3,5(10)-triene-9,17-dione monooxygenase: MRGA327_22040; 3-hydroxy-9,10-secoandrosta-1,3,5(10)-triene-9,17-dione monooxygenase reductase component: MRGA327_22025.
- 3,4-Dihydroxy-9,10-secoandrosta-1,3,5(10)-triene-9,17-dione <=> 3-Hydroxy-5,9,17-trioxo-4,5:9,10-disecoandrosta-1(10),2-dien-4-oate. 3,4-Dihydroxy-9,10-secoandrosta-1,3,5(10)-triene-9,17-dione + Oxygen <=> 3-Hydroxy-5,9,17-trioxo-4,5:9,10-disecoandrosta-1(10),2-dien-4-oate (R04597, EC 1.13.11.25). Catalysed by 3,4-dihydroxy-9,10-secoandrosta-1,3,5(10)-triene-9,17-dione 4,5-dioxygenase: MRGA327_22030.
- 3-Hydroxy-5,9,17-trioxo-4,5:9,10-disecoandrosta-1(10),2-dien-4-oate <=> 3-[(3aS,4S,7aS)-7a-Methyl-1,5-dioxo-octahydro-1H-inden-4-yl]propanoate. 3-Hydroxy-5,9,17-trioxo-4,5:9,10-disecoandrosta-1(10),2-dien-4-oate + H2O <=> 3-[(3aS,4S,7aS)-7a-Methyl-1,5-dioxo-octahydro-1H-inden-4-yl]propanoate + (2Z,4Z)-2-Hydroxyhexa-2,4-dienoate (R09883, EC 3.7.1.17). Catalysed by 4,5:9,10-diseco-3-hydroxy-5,9,17-trioxoandrosta-1(10),2-diene-4-oate hydrolase: MRGA327_22035.
- 3-[(3aS,4S,7aS)-7a-Methyl-1,5-dioxo-octahydro-1H-inden-4-yl]propanoate <=> 3-[(3aS,4S,7aS)-7a-Methyl-1,5-dioxo-octahydro-1H-inden-4-yl]propanoyl-CoA. ATP + 3-[(3aS,4S,7aS)-7a-Methyl-1,5-dioxo-octahydro-1H-inden-4-yl]propanoate + CoA <=> AMP + Diphosphate + 3-[(3aS,4S,7aS)-7a-Methyl-1,5-dioxo-octahydro-1H-inden-4-yl]propanoyl-CoA (R10769, EC 6.2.1.41). Catalysed by HIP---CoA ligase: MRGA327_21990.
- Thymine <=> Thymidine. Thymidine + Orthophosphate <=> Thymine + 2-Deoxy-D-ribose 1-phosphate (R01570, EC 2.4.2.4). Catalysed by thymidine phosphorylase: deoA (MRGA327_20420).
- dTTP <=> dTMP. dTTP + H2O <=> dTMP + Diphosphate (R11323, EC 3.6.1.9, 3.6.1.-). Catalysed by nucleoside triphosphate diphosphatase: MRGA327_06405; nucleoside triphosphate pyrophosphatase: MRGA327_20200.
- 7,8-Diaminononanoate <=> 8-Amino-7-(carboxyamino)nonanoate. 7,8-Diaminononanoate + CO2 <=> 8-Amino-7-(carboxyamino)nonanoate (R12933, EC 6.3.3.3). Catalysed by dethiobiotin synthetase: bioD.
- 3-Hydroxypimeloyl-CoA <=> 3-Oxopimeloyl-CoA. 3-Hydroxypimeloyl-CoA + NAD+ <=> 3-Oxopimeloyl-CoA + NADH + H+ (R05305, EC 1.1.1.35). Catalysed by 3-hydroxyacyl-CoA dehydrogenase / enoyl-CoA hydratase / 3-hydroxybutyryl-CoA epimerase: MRGA327_05395.
- 3-Oxopimeloyl-CoA <=> Glutaryl-CoA. 3-Oxopimeloyl-CoA + CoA <=> Glutaryl-CoA + Acetyl-CoA (R05586, EC 2.3.1.16). Catalysed by acetyl-CoA acyltransferase: MRGA327_21905, MRGA327_21960, MRGA327_17095.
- Biotin <=> Biotinyl-5'-AMP. ATP + Biotin <=> Diphosphate + Biotinyl-5'-AMP (R01074, EC 6.3.4.15). Catalysed by BirA family transcriptional regulator, biotin operon repressor / biotin---[acetyl-CoA-carboxylase] ligase: MRGA327_20185.
- Biotinyl-5'-AMP <=> Holo-[carboxylase]. Biotinyl-5'-AMP + Apo-[carboxylase] <=> AMP + Holo-[carboxylase] (R05145, EC 6.3.4.15). Catalysed by BirA family transcriptional regulator, biotin operon repressor / biotin---[acetyl-CoA-carboxylase] ligase: MRGA327_20185.
- Urea <=> HCO3-. Urea + 2 H2O <=> HCO3- + 2 Ammonia (R13420, EC 3.5.1.5). Catalysed by urease subunit alpha: ureC (MRGA327_11440); urease subunit beta: ureB (MRGA327_11435); urease subunit gamma: ureA (MRGA327_11430).
- HCO3- <=> CO2. HCO3- + H+ <=> CO2 + H2O (R10092, EC 4.2.1.1). Catalysed by carbonic anhydrase: MRGA327_08045, MRGA327_20150, MRGA327_22140.
- ADP-glucose <=> alpha-Maltose 1-phosphate. ADP-glucose + D-Glucose 1-phosphate <=> ADP + alpha-Maltose 1-phosphate (R11530, EC 2.4.1.342). Catalysed by alpha-maltose-1-phosphate synthase: MRGA327_07620.
- alpha-Maltose 1-phosphate <=> Amylose. alpha-Maltose 1-phosphate + Amylose(n) <=> Orthophosphate + Amylose(n+2) (R09994, EC 2.4.99.16). Catalysed by starch synthase (maltosyl-transferring): MRGA327_08325.
- Starch <=> Dextrin. Starch <=> Dextrin + Maltose (R02112, EC 3.2.1.1). Catalysed by maltose alpha-D-glucosyltransferase / alpha-amylase: MRGA327_00825.
- Maltodextrin <=> Maltose. Maltodextrin + H2O <=> Maltose (R11262, EC 3.2.1.1). Catalysed by maltose alpha-D-glucosyltransferase / alpha-amylase: MRGA327_00825.
- Maltose <=> D-Glucose. Maltose + H2O <=> 2 D-Glucose (R00028, EC 3.2.1.20). Catalysed by alpha-glucosidase: MRGA327_15240.
- Maltose <=> alpha,alpha-Trehalose (R01557, EC 5.4.99.16). Catalysed by maltose alpha-D-glucosyltransferase / alpha-amylase: MRGA327_00825.
- Maltose <=> D-Glucose. Amylose + n D-Glucose <=> n Maltose (R05196, EC 2.4.1.25). Catalysed by 4-alpha-glucanotransferase: MRGA327_11055.
- Maltose <=> alpha-Maltose 1-phosphate. ATP + Maltose <=> ADP + alpha-Maltose 1-phosphate (R09945, EC 2.7.1.175). Catalysed by maltokinase: MRGA327_00830.
- 4a-Hydroxytetrahydrobiopterin <=> Dihydrobiopterin. 4a-Hydroxytetrahydrobiopterin <=> Dihydrobiopterin + H2O (R04734, EC 4.2.1.96). Catalysed by 4a-hydroxytetrahydrobiopterin dehydratase: phhB (MRGA327_07315), MRGA327_19130.
- Naringenin <=> Naringenin 7-O-beta-D-glucoside. Naringenin 7-O-beta-D-glucoside + H2O <=> Naringenin + beta-D-Glucose (R13081, EC 3.2.1.21). Catalysed by beta-glucosidase: MRGA327_01185.
- Tyramine <=> 4-Hydroxyphenylacetaldehyde. Tyramine + H2O + Oxygen <=> 4-Hydroxyphenylacetaldehyde + Ammonia + Hydrogen peroxide (R02382, EC 1.4.3.4). Catalysed by monoamine oxidase: MRGA327_19495.
- Trehalose dimycolate <=> Mycolic acid. Trehalose dimycolate + H2O <=> Mycolic acid + Trehalose monomycolate (R13279). Catalysed by trehalose dimycolate hydrolase: MRGA327_21295.
- (S)-4-Hydroxymandelonitrile <=> Dhurrin. Dhurrin + H2O <=> (S)-4-Hydroxymandelonitrile + beta-D-Glucose (R10035, EC 3.2.1.21). Catalysed by beta-glucosidase: MRGA327_01185.
- Sphinganine <=> Dihydroceramide. Dihydroceramide + H2O <=> Fatty acid + Sphinganine (R06518, EC 3.5.1.23). Catalysed by neutral ceramidase: MRGA327_04180.
- Phytosphingosine <=> Phytoceramide. Phytoceramide + H2O <=> Fatty acid + Phytosphingosine (R06528, EC 3.5.1.23). Catalysed by neutral ceramidase: MRGA327_04180.
- Reduced FMN <=> Dimethylbenzimidazole. Reduced FMN + Oxygen <=> Dimethylbenzimidazole + D-Erythrose 4-phosphate + H2O (R09083, EC 1.13.11.79). Catalysed by 5,6-dimethylbenzimidazole synthase: MRGA327_01970.
- S-(Hydroxymethyl)glutathione <=> S-Formylglutathione. S-(Hydroxymethyl)glutathione + NAD+ <=> S-Formylglutathione + NADH + H+ (R06983, EC 1.1.1.284). Catalysed by S-(hydroxymethyl)glutathione dehydrogenase / alcohol dehydrogenase: MRGA327_04740.
- Molybdoenzyme molybdenum cofactor <=> Guanylyl molybdenum cofactor. Molybdoenzyme molybdenum cofactor + GTP <=> Guanylyl molybdenum cofactor + Diphosphate (R11581, EC 2.7.7.77). Catalysed by molybdenum cofactor guanylyltransferase: MRGA327_15130.
- Molybdoenzyme molybdenum cofactor <=> Cytidylyl molybdenum cofactor. Molybdoenzyme molybdenum cofactor + CTP <=> Cytidylyl molybdenum cofactor + Diphosphate (R11582, EC 2.7.7.76). Catalysed by molybdenum cofactor cytidylyltransferase: MRGA327_02345.
- Dopamine <=> 3,4-Dihydroxyphenylacetaldehyde. Dopamine + H2O + Oxygen <=> 3,4-Dihydroxyphenylacetaldehyde + Ammonia + Hydrogen peroxide (R04300, EC 1.4.3.4). Catalysed by monoamine oxidase: MRGA327_19495.
- Dopamine <=> 3-Methoxytyramine. S-Adenosyl-L-methionine + Dopamine <=> S-Adenosyl-L-homocysteine + 3-Methoxytyramine (R04301, EC 2.1.1.6). Catalysed by catechol O-methyltransferase: MRGA327_10570.
- 3-Methoxytyramine <=> 3-Methoxy-4-hydroxyphenylacetaldehyde. 3-Methoxytyramine + H2O + Oxygen <=> 3-Methoxy-4-hydroxyphenylacetaldehyde + Hydrogen peroxide + Ammonia (R04890, EC 1.4.3.4). Catalysed by monoamine oxidase: MRGA327_19495.
- Homovanillate <=> 3,4-Dihydroxyphenylacetate. S-Adenosyl-L-methionine + 3,4-Dihydroxyphenylacetate <=> S-Adenosyl-L-homocysteine + Homovanillate (R03304, EC 2.1.1.6). Catalysed by catechol O-methyltransferase: MRGA327_10570.
- Propanoate <=> Propanoyl-CoA. ATP + Propanoate + CoA <=> AMP + Diphosphate + Propanoyl-CoA (R00925, EC 6.2.1.1). Catalysed by acetyl-CoA synthetase: MRGA327_22575.
